Generic genome-scale metabolic model of Homo sapiens (vttresearch/Comp2GPR): Reactions with no subsystem (part 2 of 11)
Organism: Homo sapiens
1522 reactions and 1083 genes.

reaction | equation | compartment | EC | gene rule | PMID
1-acylglycerol-3P-LD-PS pool (liver tissue) formation | 0.0005 1-acylglycerol-3P-10,13,16,19-doco + 0.0005 1-acylglycerol-3P-10,13,16-docosa + 0.0005 1-acylglycerol-3P-10-heptade + 0.0005 1-acylglycerol-3P-11,14,17-eico + 0.0005 1-acylglycerol-3P-11,14-eicosa + 0.0005 1-acylglycerol-3P-11-docose + 0.0005 1-acylglycerol-3P-11-eico + 0.0005 1-acylglycerol-3P-12,15,18,21-tetra + 0.0005 1-acylglycerol-3P-13,16,19-doco + 0.0005 1-acylglycerol-3P-13,16-docosa + 0.0005 1-acylglycerol-3P-13-docose + 0.0005 1-acylglycerol-3P-13-eicose + 0.0005 1-acylglycerol-3P-13-octade + 0.0005 1-acylglycerol-3P-15-tetra + 0.0931 1-acylglycerol-3P-4,7,10,13,16,19-doco + 0.0055 1-acylglycerol-3P-4,7,10,13,16-docosa + 0.0286 1-acylglycerol-3P-5,8,11,14,17-eico + 0.0005 1-acylglycerol-3P-5,8,11-eico + 0.0005 1-acylglycerol-3P-5-tetrade + 0.0005 1-acylglycerol-3P-6,9,12,15,18,21-tetra + 0.0005 1-acylglycerol-3P-6,9,12,15,18-tetraco + 0.0025 1-acylglycerol-3P-6,9,12,15-octa + 0.0005 1-acylglycerol-3P-6,9-octa + 0.0329 1-acylglycerol-3P-7,10,13,16,19-docosa + 0.0043 1-acylglycerol-3P-7,10,13,16-docosa + 0.0058 1-acylglycerol-3P-7-hexade + 0.0005 1-acylglycerol-3P-7-octade + 0.0005 1-acylglycerol-3P-7-tetrade + 0.0174 1-acylglycerol-3P-8,11,14,17-eico + 0.0005 1-acylglycerol-3P-8,11-eico + 0.0005 1-acylglycerol-3P-9,12,15,18,21-tetra + 0.0005 1-acylglycerol-3P-9,12,15,18-tetraco + 0.0005 1-acylglycerol-3P-9-eicose + 0.0005 1-acylglycerol-3P-9-heptade + 0.0005 1-acylglycerol-3P-9-octade + 0.0005 1-acylglycerol-3P-9-tetrade + 0.2005 1-acylglycerol-3P-arach + 0.0131 1-acylglycerol-3P-cis-vac + 0.0089 1-acylglycerol-3P-dihomo-gamma + 0.0005 1-acylglycerol-3P-docosa + 0.0005 1-acylglycerol-3P-eico + 0.0011 1-acylglycerol-3P-gamma-lin + 0.0005 1-acylglycerol-3P-heneico + 0.0005 1-acylglycerol-3P-heptade + 0.0005 1-acylglycerol-3P-hexacosa + 0.0005 1-acylglycerol-3P-hexecose + 0.0005 1-acylglycerol-3P-laur + 0.0177 1-acylglycerol-3P-lin + 0.0035 1-acylglycerol-3P-linolen + 0.0055 1-acylglycerol-3P-myrist + 0.0005 1-acylglycerol-3P-nanode + 0.0323 1-acylglycerol-3P-ol + 0.0337 1-acylglycerol-3P-palm + 0.0005 1-acylglycerol-3P-palmn + 0.0005 1-acylglycerol-3P-pentade + 0.4731 1-acylglycerol-3P-stea + 0.0005 1-acylglycerol-3P-tetraco + 0.0005 1-acylglycerol-3P-trico + 0.0005 1-acylglycerol-3P-tridec -> 1-acylglycerol-3P-LD-PS pool (liver tissue) | cytosol | - | - | 16137926
1-acylglycerol-3P-LD-PI pool (liver tissue) formation | 0.0005 1-acylglycerol-3P-10,13,16,19-doco + 0.0005 1-acylglycerol-3P-10,13,16-docosa + 0.0005 1-acylglycerol-3P-10-heptade + 0.0005 1-acylglycerol-3P-11,14,17-eico + 0.0005 1-acylglycerol-3P-11,14-eicosa + 0.0005 1-acylglycerol-3P-11-docose + 0.0005 1-acylglycerol-3P-11-eico + 0.0005 1-acylglycerol-3P-12,15,18,21-tetra + 0.0005 1-acylglycerol-3P-13,16,19-doco + 0.0005 1-acylglycerol-3P-13,16-docosa + 0.0005 1-acylglycerol-3P-13-docose + 0.0005 1-acylglycerol-3P-13-eicose + 0.0005 1-acylglycerol-3P-13-octade + 0.0005 1-acylglycerol-3P-15-tetra + 0.0269 1-acylglycerol-3P-4,7,10,13,16,19-doco + 0.0124 1-acylglycerol-3P-4,7,10,13,16-docosa + 0.0043 1-acylglycerol-3P-5,8,11,14,17-eico + 0.0005 1-acylglycerol-3P-5,8,11-eico + 0.0005 1-acylglycerol-3P-5-tetrade + 0.0005 1-acylglycerol-3P-6,9,12,15,18,21-tetra + 0.0005 1-acylglycerol-3P-6,9,12,15,18-tetraco + 0.0027 1-acylglycerol-3P-6,9,12,15-octa + 0.0005 1-acylglycerol-3P-6,9-octa + 0.0101 1-acylglycerol-3P-7,10,13,16,19-docosa + 0.0031 1-acylglycerol-3P-7,10,13,16-docosa + 0.0053 1-acylglycerol-3P-7-hexade + 0.0005 1-acylglycerol-3P-7-octade + 0.0005 1-acylglycerol-3P-7-tetrade + 0.0179 1-acylglycerol-3P-8,11,14,17-eico + 0.0005 1-acylglycerol-3P-8,11-eico + 0.0005 1-acylglycerol-3P-9,12,15,18,21-tetra + 0.0005 1-acylglycerol-3P-9,12,15,18-tetraco + 0.0005 1-acylglycerol-3P-9-eicose + 0.0005 1-acylglycerol-3P-9-heptade + 0.0005 1-acylglycerol-3P-9-octade + 0.0005 1-acylglycerol-3P-9-tetrade + 0.2118 1-acylglycerol-3P-arach + 0.0266 1-acylglycerol-3P-cis-vac + 0.0228 1-acylglycerol-3P-dihomo-gamma + 0.0005 1-acylglycerol-3P-docosa + 0.0005 1-acylglycerol-3P-eico + 0.0012 1-acylglycerol-3P-gamma-lin + 0.0005 1-acylglycerol-3P-heneico + 0.0005 1-acylglycerol-3P-heptade + 0.0005 1-acylglycerol-3P-hexacosa + 0.0005 1-acylglycerol-3P-hexecose + 0.0005 1-acylglycerol-3P-laur + 0.0678 1-acylglycerol-3P-lin + 0.0019 1-acylglycerol-3P-linolen + 0.0056 1-acylglycerol-3P-myrist + 0.0005 1-acylglycerol-3P-nanode + 0.136 1-acylglycerol-3P-ol + 0.0678 1-acylglycerol-3P-palm + 0.0005 1-acylglycerol-3P-palmn + 0.0005 1-acylglycerol-3P-pentade + 0.3553 1-acylglycerol-3P-stea + 0.0005 1-acylglycerol-3P-tetraco + 0.0005 1-acylglycerol-3P-trico + 0.0005 1-acylglycerol-3P-tridec -> 1-acylglycerol-3P-LD-PI pool (liver tissue) | cytosol | - | - | 16137927
1-acylglycerol-3P-LD-SM pool (liver tissue) formation | 0.002 1-acylglycerol-3P-10,13,16,19-doco + 0.002 1-acylglycerol-3P-10,13,16-docosa + 0.002 1-acylglycerol-3P-10-heptade + 0.002 1-acylglycerol-3P-11,14,17-eico + 0.002 1-acylglycerol-3P-11,14-eicosa + 0.002 1-acylglycerol-3P-11-docose + 0.002 1-acylglycerol-3P-11-eico + 0.002 1-acylglycerol-3P-12,15,18,21-tetra + 0.002 1-acylglycerol-3P-13,16,19-doco + 0.002 1-acylglycerol-3P-13,16-docosa + 0.002 1-acylglycerol-3P-13-docose + 0.002 1-acylglycerol-3P-13-eicose + 0.002 1-acylglycerol-3P-13-octade + 0.002 1-acylglycerol-3P-15-tetra + 0.003 1-acylglycerol-3P-4,7,10,13,16,19-doco + 0.002 1-acylglycerol-3P-4,7,10,13,16-docosa + 0.0068 1-acylglycerol-3P-5,8,11,14,17-eico + 0.002 1-acylglycerol-3P-5,8,11-eico + 0.002 1-acylglycerol-3P-5-tetrade + 0.002 1-acylglycerol-3P-6,9,12,15,18,21-tetra + 0.002 1-acylglycerol-3P-6,9,12,15,18-tetraco + 0.002 1-acylglycerol-3P-6,9,12,15-octa + 0.002 1-acylglycerol-3P-6,9-octa + 0.002 1-acylglycerol-3P-7,10,13,16,19-docosa + 0.002 1-acylglycerol-3P-7,10,13,16-docosa + 0.0358 1-acylglycerol-3P-7-hexade + 0.002 1-acylglycerol-3P-7-octade + 0.002 1-acylglycerol-3P-7-tetrade + 0.002 1-acylglycerol-3P-8,11,14,17-eico + 0.002 1-acylglycerol-3P-8,11-eico + 0.002 1-acylglycerol-3P-9,12,15,18,21-tetra + 0.002 1-acylglycerol-3P-9,12,15,18-tetraco + 0.002 1-acylglycerol-3P-9-eicose + 0.002 1-acylglycerol-3P-9-heptade + 0.002 1-acylglycerol-3P-9-octade + 0.002 1-acylglycerol-3P-9-tetrade + 0.0136 1-acylglycerol-3P-arach + 0.0453 1-acylglycerol-3P-cis-vac + 0.002 1-acylglycerol-3P-dihomo-gamma + 0.002 1-acylglycerol-3P-docosa + 0.002 1-acylglycerol-3P-eico + 0.002 1-acylglycerol-3P-gamma-lin + 0.002 1-acylglycerol-3P-heneico + 0.002 1-acylglycerol-3P-heptade + 0.002 1-acylglycerol-3P-hexacosa + 0.002 1-acylglycerol-3P-hexecose + 0.002 1-acylglycerol-3P-laur + 0.025 1-acylglycerol-3P-lin + 0.0075 1-acylglycerol-3P-linolen + 0.011 1-acylglycerol-3P-myrist + 0.002 1-acylglycerol-3P-nanode + 0.061 1-acylglycerol-3P-ol + 0.557 1-acylglycerol-3P-palm + 0.002 1-acylglycerol-3P-palmn + 0.002 1-acylglycerol-3P-pentade + 0.138 1-acylglycerol-3P-stea + 0.002 1-acylglycerol-3P-tetraco + 0.002 1-acylglycerol-3P-trico + 0.002 1-acylglycerol-3P-tridec -> 1-acylglycerol-3P-LD-SM pool (liver tissue) | cytosol | - | - | 16137928
1-acylglycerol-3P-bile-PC pool formation | 0.0001 1-acylglycerol-3P-10,13,16,19-doco + 0.0001 1-acylglycerol-3P-10,13,16-docosa + 0.0001 1-acylglycerol-3P-10-heptade + 0.0001 1-acylglycerol-3P-11,14,17-eico + 0.0001 1-acylglycerol-3P-11,14-eicosa + 0.0001 1-acylglycerol-3P-11-docose + 0.0001 1-acylglycerol-3P-11-eico + 0.0001 1-acylglycerol-3P-12,15,18,21-tetra + 0.0001 1-acylglycerol-3P-13,16,19-doco + 0.0001 1-acylglycerol-3P-13,16-docosa + 0.0001 1-acylglycerol-3P-13-docose + 0.0001 1-acylglycerol-3P-13-eicose + 0.0001 1-acylglycerol-3P-13-octade + 0.0001 1-acylglycerol-3P-15-tetra + 0.0081 1-acylglycerol-3P-4,7,10,13,16,19-doco + 0.0016 1-acylglycerol-3P-4,7,10,13,16-docosa + 0.0003 1-acylglycerol-3P-5,8,11,14,17-eico + 0.0001 1-acylglycerol-3P-5,8,11-eico + 0.0001 1-acylglycerol-3P-5-tetrade + 0.0001 1-acylglycerol-3P-6,9,12,15,18,21-tetra + 0.0001 1-acylglycerol-3P-6,9,12,15,18-tetraco + 0.0025 1-acylglycerol-3P-6,9,12,15-octa + 0.0001 1-acylglycerol-3P-6,9-octa + 0.0018 1-acylglycerol-3P-7,10,13,16,19-docosa + 0.0032 1-acylglycerol-3P-7,10,13,16-docosa + 0.0229 1-acylglycerol-3P-7-hexade + 0.0001 1-acylglycerol-3P-7-octade + 0.0001 1-acylglycerol-3P-7-tetrade + 0.0001 1-acylglycerol-3P-8,11,14,17-eico + 0.0001 1-acylglycerol-3P-8,11-eico + 0.0001 1-acylglycerol-3P-9,12,15,18,21-tetra + 0.0001 1-acylglycerol-3P-9,12,15,18-tetraco + 0.0001 1-acylglycerol-3P-9-eicose + 0.0001 1-acylglycerol-3P-9-heptade + 0.0001 1-acylglycerol-3P-9-octade + 0.0001 1-acylglycerol-3P-9-tetrade + 0.0521 1-acylglycerol-3P-arach + 0.0217 1-acylglycerol-3P-cis-vac + 0.0023 1-acylglycerol-3P-dihomo-gamma + 0.0001 1-acylglycerol-3P-docosa + 0.0001 1-acylglycerol-3P-eico + 0.003 1-acylglycerol-3P-gamma-lin + 0.0001 1-acylglycerol-3P-heneico + 0.0001 1-acylglycerol-3P-heptade + 0.0001 1-acylglycerol-3P-hexacosa + 0.0001 1-acylglycerol-3P-hexecose + 0.0001 1-acylglycerol-3P-laur + 0.281 1-acylglycerol-3P-lin + 0.0119 1-acylglycerol-3P-linolen + 0.0024 1-acylglycerol-3P-myrist + 0.0001 1-acylglycerol-3P-nanode + 0.4226 1-acylglycerol-3P-ol + 0.12 1-acylglycerol-3P-palm + 0.0001 1-acylglycerol-3P-palmn + 0.0001 1-acylglycerol-3P-pentade + 0.0384 1-acylglycerol-3P-stea + 0.0001 1-acylglycerol-3P-tetraco + 0.0001 1-acylglycerol-3P-trico + 0.0001 1-acylglycerol-3P-tridec -> 1-acylglycerol-3P-bile-PC pool | cytosol | - | - | 3111757
1-acylglycerol-3-phosphate pool formation and breakdown | 1-acylglycerol-3P pool <-> 0.0004 1-acylglycerol-3P-10,13,16,19-doco + 0.0004 1-acylglycerol-3P-10,13,16-docosa + 0.0004 1-acylglycerol-3P-10-heptade + 0.0004 1-acylglycerol-3P-11,14,17-eico + 0.0004 1-acylglycerol-3P-11,14-eicosa + 0.0004 1-acylglycerol-3P-11-docose + 0.0004 1-acylglycerol-3P-11-eico + 0.0004 1-acylglycerol-3P-12,15,18,21-tetra + 0.0004 1-acylglycerol-3P-13,16,19-doco + 0.0004 1-acylglycerol-3P-13,16-docosa + 0.0004 1-acylglycerol-3P-13-docose + 0.0004 1-acylglycerol-3P-13-eicose + 0.0004 1-acylglycerol-3P-13-octade + 0.0004 1-acylglycerol-3P-15-tetra + 0.0278 1-acylglycerol-3P-4,7,10,13,16,19-doco + 0.0038 1-acylglycerol-3P-4,7,10,13,16-docosa + 0.0116 1-acylglycerol-3P-5,8,11,14,17-eico + 0.0004 1-acylglycerol-3P-5,8,11-eico + 0.0004 1-acylglycerol-3P-5-tetrade + 0.0004 1-acylglycerol-3P-6,9,12,15,18,21-tetra + 0.0004 1-acylglycerol-3P-6,9,12,15,18-tetraco + 0.0025 1-acylglycerol-3P-6,9,12,15-octa + 0.0004 1-acylglycerol-3P-6,9-octa + 0.0059 1-acylglycerol-3P-7,10,13,16,19-docosa + 0.0014 1-acylglycerol-3P-7,10,13,16-docosa + 0.0004 1-acylglycerol-3P-7-hexade + 0.0004 1-acylglycerol-3P-7-octade + 0.0004 1-acylglycerol-3P-7-tetrade + 0.0115 1-acylglycerol-3P-8,11,14,17-eico + 0.0004 1-acylglycerol-3P-8,11-eico + 0.0004 1-acylglycerol-3P-9,12,15,18,21-tetra + 0.0004 1-acylglycerol-3P-9,12,15,18-tetraco + 0.0004 1-acylglycerol-3P-9-eicose + 0.0004 1-acylglycerol-3P-9-heptade + 0.0004 1-acylglycerol-3P-9-octade + 0.0004 1-acylglycerol-3P-9-tetrade + 0.1083 1-acylglycerol-3P-arach + 0.025 1-acylglycerol-3P-cis-vac + 0.0215 1-acylglycerol-3P-dihomo-gamma + 0.0004 1-acylglycerol-3P-docosa + 0.0004 1-acylglycerol-3P-eico + 0.0029 1-acylglycerol-3P-gamma-lin + 0.0004 1-acylglycerol-3P-heneico + 0.0004 1-acylglycerol-3P-heptade + 0.0004 1-acylglycerol-3P-hexacosa + 0.0004 1-acylglycerol-3P-hexecose + 0.0004 1-acylglycerol-3P-laur + 0.1915 1-acylglycerol-3P-lin + 0.0084 1-acylglycerol-3P-linolen + 0.0133 1-acylglycerol-3P-myrist + 0.0004 1-acylglycerol-3P-nanode + 0.1545 1-acylglycerol-3P-ol + 0.222 1-acylglycerol-3P-palm + 0.0219 1-acylglycerol-3P-palmn + 0.0004 1-acylglycerol-3P-pentade + 0.1498 1-acylglycerol-3P-stea + 0.0004 1-acylglycerol-3P-tetraco + 0.0004 1-acylglycerol-3P-trico + 0.0004 1-acylglycerol-3P-tridec | cytosol | - | - | -
acyl-CoA-CL pool (liver tissue) formation | 0.0001 (10Z)-heptadecenoyl-CoA + 0.0001 (11Z)-docosenoyl-CoA + 0.0001 (11Z)-eicosenoyl-CoA + 0.0001 (11Z,14Z)-eicosadienoyl-CoA + 0.0001 (11Z,14Z,17Z)-eicosatrienoyl-CoA + 0.0001 (13Z)-docosenoyl-CoA + 0.0001 (13Z)-eicosenoyl-CoA + 0.0001 (13Z)-octadecenoyl-CoA + 0.0001 (13Z,16Z)-docosadienoyl-CoA + 0.0001 (15Z)-tetracosenoyl-CoA + 0.0008 (4Z,7Z,10Z,13Z,16Z)-docosapentaenoyl-CoA + 0.0268 (4Z,7Z,10Z,13Z,16Z,19Z)-docosahexaenoyl-CoA + 0.0001 (5Z,8Z,11Z)-eicosatrienoyl-CoA + 0.0068 (5Z,8Z,11Z,14Z,17Z)-eicosapentaenoyl-CoA + 0.0001 (6Z,9Z)-octadecadienoyl-CoA + 0.0024 (6Z,9Z,12Z,15Z)-octadecatetraenoyl-CoA + 0.0001 (6Z,9Z,12Z,15Z,18Z)-tetracosapentaenoyl-CoA + 0.0001 (6Z,9Z,12Z,15Z,18Z,21Z)-tetracosahexaenoyl-CoA + 0.0001 (7Z)-octadecenoyl-CoA + 0.0001 (7Z)-tetradecenoyl-CoA + 0.0008 (7Z,10Z,13Z,16Z)-docosatetraenoyl-CoA + 0.0053 (7Z,10Z,13Z,16Z,19Z)-docosapentaenoyl-CoA + 0.0001 (8Z,11Z)-eicosadienoyl-CoA + 0.0001 (8Z,11Z,14Z,17Z)-eicosatetraenoyl-CoA + 0.0001 (9E)-octadecenoyl-CoA + 0.0001 (9E)-tetradecenoyl-CoA + 0.0001 (9Z,12Z,15Z,18Z)-tetracosatetraenoyl-CoA + 0.0001 (9Z,12Z,15Z,18Z,21Z)-tetracosapentaenoyl-CoA + 0.0001 10,13,16,19-docosatetraenoyl-CoA + 0.0001 10,13,16-docosatrienoyl-CoA + 0.0001 12,15,18,21-tetracosatetraenoyl-CoA + 0.0001 13,16,19-docosatrienoyl-CoA + 0.0001 5-tetradecenoyl-CoA + 0.0288 7-hexadecenoyl-CoA + 0.0001 9-eicosenoyl-CoA + 0.0001 9-heptadecenoyl-CoA + 0.0544 arachidonyl-CoA + 0.0241 cis-vaccenoyl-CoA + 0.0091 dihomo-gamma-linolenoyl-CoA + 0.0001 docosanoyl-CoA + 0.0001 eicosanoyl-CoA + 0.0048 gamma-linolenoyl-CoA + 0.0001 heneicosanoyl-CoA + 0.0001 heptadecanoyl-CoA + 0.0001 hexacosanoyl-CoA + 0.0001 hexacosenoyl-CoA + 0.0001 lauroyl-CoA + 0.0031 linolenoyl-CoA + 0.16 linoleoyl-CoA + 0.0174 myristoyl-CoA + 0.0001 nonadecanoyl-CoA + 0.2632 oleoyl-CoA + 0.0001 palmitoleoyl-CoA + 0.27 palmitoyl-CoA + 0.0001 pentadecanoyl-CoA + 0.118 stearoyl-CoA + 0.0001 tetracosanoyl-CoA + 0.0001 tricosanoyl-CoA + 0.0001 tridecanoyl-CoA -> acyl-CoA-CL pool (liver tissue) | cytosol | - | - | 1550861
acyl-CoA-LD-TG2 pool (liver tissue) formation | 0.0001 (10Z)-heptadecenoyl-CoA + 0.0001 (11Z)-docosenoyl-CoA + 0.0001 (11Z)-eicosenoyl-CoA + 0.0001 (11Z,14Z)-eicosadienoyl-CoA + 0.0001 (11Z,14Z,17Z)-eicosatrienoyl-CoA + 0.0001 (13Z)-docosenoyl-CoA + 0.0001 (13Z)-eicosenoyl-CoA + 0.0001 (13Z)-octadecenoyl-CoA + 0.0001 (13Z,16Z)-docosadienoyl-CoA + 0.0001 (15Z)-tetracosenoyl-CoA + 0.0016 (4Z,7Z,10Z,13Z,16Z)-docosapentaenoyl-CoA + 0.0081 (4Z,7Z,10Z,13Z,16Z,19Z)-docosahexaenoyl-CoA + 0.0001 (5Z,8Z,11Z)-eicosatrienoyl-CoA + 0.0003 (5Z,8Z,11Z,14Z,17Z)-eicosapentaenoyl-CoA + 0.0001 (6Z,9Z)-octadecadienoyl-CoA + 0.0025 (6Z,9Z,12Z,15Z)-octadecatetraenoyl-CoA + 0.0001 (6Z,9Z,12Z,15Z,18Z)-tetracosapentaenoyl-CoA + 0.0001 (6Z,9Z,12Z,15Z,18Z,21Z)-tetracosahexaenoyl-CoA + 0.0001 (7Z)-octadecenoyl-CoA + 0.0001 (7Z)-tetradecenoyl-CoA + 0.0032 (7Z,10Z,13Z,16Z)-docosatetraenoyl-CoA + 0.0018 (7Z,10Z,13Z,16Z,19Z)-docosapentaenoyl-CoA + 0.0001 (8Z,11Z)-eicosadienoyl-CoA + 0.0001 (8Z,11Z,14Z,17Z)-eicosatetraenoyl-CoA + 0.0001 (9E)-octadecenoyl-CoA + 0.0001 (9E)-tetradecenoyl-CoA + 0.0001 (9Z,12Z,15Z,18Z)-tetracosatetraenoyl-CoA + 0.0001 (9Z,12Z,15Z,18Z,21Z)-tetracosapentaenoyl-CoA + 0.0001 10,13,16,19-docosatetraenoyl-CoA + 0.0001 10,13,16-docosatrienoyl-CoA + 0.0001 12,15,18,21-tetracosatetraenoyl-CoA + 0.0001 13,16,19-docosatrienoyl-CoA + 0.0001 5-tetradecenoyl-CoA + 0.0229 7-hexadecenoyl-CoA + 0.0001 9-eicosenoyl-CoA + 0.0001 9-heptadecenoyl-CoA + 0.0521 arachidonyl-CoA + 0.0217 cis-vaccenoyl-CoA + 0.0023 dihomo-gamma-linolenoyl-CoA + 0.0001 docosanoyl-CoA + 0.0001 eicosanoyl-CoA + 0.003 gamma-linolenoyl-CoA + 0.0001 heneicosanoyl-CoA + 0.0001 heptadecanoyl-CoA + 0.0001 hexacosanoyl-CoA + 0.0001 hexacosenoyl-CoA + 0.0001 lauroyl-CoA + 0.0119 linolenoyl-CoA + 0.281 linoleoyl-CoA + 0.0024 myristoyl-CoA + 0.0001 nonadecanoyl-CoA + 0.4226 oleoyl-CoA + 0.0001 palmitoleoyl-CoA + 0.12 palmitoyl-CoA + 0.0001 pentadecanoyl-CoA + 0.0384 stearoyl-CoA + 0.0001 tetracosanoyl-CoA + 0.0001 tricosanoyl-CoA + 0.0001 tridecanoyl-CoA -> acyl-CoA-LD-TG2 pool (liver tissue) | cytosol | - | - | 16137923
acyl-CoA-LD-TG3 pool (liver tissue) formation | 0.0001 (10Z)-heptadecenoyl-CoA + 0.0001 (11Z)-docosenoyl-CoA + 0.0001 (11Z)-eicosenoyl-CoA + 0.0001 (11Z,14Z)-eicosadienoyl-CoA + 0.0001 (11Z,14Z,17Z)-eicosatrienoyl-CoA + 0.0001 (13Z)-docosenoyl-CoA + 0.0001 (13Z)-eicosenoyl-CoA + 0.0001 (13Z)-octadecenoyl-CoA + 0.0001 (13Z,16Z)-docosadienoyl-CoA + 0.0001 (15Z)-tetracosenoyl-CoA + 0.0011 (4Z,7Z,10Z,13Z,16Z)-docosapentaenoyl-CoA + 0.0221 (4Z,7Z,10Z,13Z,16Z,19Z)-docosahexaenoyl-CoA + 0.0001 (5Z,8Z,11Z)-eicosatrienoyl-CoA + 0.0035 (5Z,8Z,11Z,14Z,17Z)-eicosapentaenoyl-CoA + 0.0001 (6Z,9Z)-octadecadienoyl-CoA + 0.0026 (6Z,9Z,12Z,15Z)-octadecatetraenoyl-CoA + 0.0001 (6Z,9Z,12Z,15Z,18Z)-tetracosapentaenoyl-CoA + 0.0001 (6Z,9Z,12Z,15Z,18Z,21Z)-tetracosahexaenoyl-CoA + 0.0001 (7Z)-octadecenoyl-CoA + 0.0001 (7Z)-tetradecenoyl-CoA + 0.0022 (7Z,10Z,13Z,16Z)-docosatetraenoyl-CoA + 0.0038 (7Z,10Z,13Z,16Z,19Z)-docosapentaenoyl-CoA + 0.0001 (8Z,11Z)-eicosadienoyl-CoA + 0.0001 (8Z,11Z,14Z,17Z)-eicosatetraenoyl-CoA + 0.0001 (9E)-octadecenoyl-CoA + 0.0001 (9E)-tetradecenoyl-CoA + 0.0001 (9Z,12Z,15Z,18Z)-tetracosatetraenoyl-CoA + 0.0001 (9Z,12Z,15Z,18Z,21Z)-tetracosapentaenoyl-CoA + 0.0001 10,13,16,19-docosatetraenoyl-CoA + 0.0001 10,13,16-docosatrienoyl-CoA + 0.0001 12,15,18,21-tetracosatetraenoyl-CoA + 0.0001 13,16,19-docosatrienoyl-CoA + 0.0001 5-tetradecenoyl-CoA + 0.014 7-hexadecenoyl-CoA + 0.0001 9-eicosenoyl-CoA + 0.0001 9-heptadecenoyl-CoA + 0.0264 arachidonyl-CoA + 0.0194 cis-vaccenoyl-CoA + 0.0141 dihomo-gamma-linolenoyl-CoA + 0.0001 docosanoyl-CoA + 0.0001 eicosanoyl-CoA + 0.0081 gamma-linolenoyl-CoA + 0.0001 heneicosanoyl-CoA + 0.0001 heptadecanoyl-CoA + 0.0001 hexacosanoyl-CoA + 0.0001 hexacosenoyl-CoA + 0.0001 lauroyl-CoA + 0.0023 linolenoyl-CoA + 0.278 linoleoyl-CoA + 0.003 myristoyl-CoA + 0.0001 nonadecanoyl-CoA + 0.4519 oleoyl-CoA + 0.0001 palmitoleoyl-CoA + 0.0849 palmitoyl-CoA + 0.0001 pentadecanoyl-CoA + 0.0584 stearoyl-CoA + 0.0001 tetracosanoyl-CoA + 0.0001 tricosanoyl-CoA + 0.0001 tridecanoyl-CoA -> acyl-CoA-LD-TG3 pool (liver tissue) | cytosol | - | - | 16137924
acyl-CoA-LD-PC pool (liver tissue) formation | 0.0005 (10Z)-heptadecenoyl-CoA + 0.0005 (11Z)-docosenoyl-CoA + 0.0005 (11Z)-eicosenoyl-CoA + 0.0005 (11Z,14Z)-eicosadienoyl-CoA + 0.0005 (11Z,14Z,17Z)-eicosatrienoyl-CoA + 0.0005 (13Z)-docosenoyl-CoA + 0.0005 (13Z)-eicosenoyl-CoA + 0.0005 (13Z)-octadecenoyl-CoA + 0.0005 (13Z,16Z)-docosadienoyl-CoA + 0.0005 (15Z)-tetracosenoyl-CoA + 0.0039 (4Z,7Z,10Z,13Z,16Z)-docosapentaenoyl-CoA + 0.0252 (4Z,7Z,10Z,13Z,16Z,19Z)-docosahexaenoyl-CoA + 0.0005 (5Z,8Z,11Z)-eicosatrienoyl-CoA + 0.0109 (5Z,8Z,11Z,14Z,17Z)-eicosapentaenoyl-CoA + 0.0005 (6Z,9Z)-octadecadienoyl-CoA + 0.0026 (6Z,9Z,12Z,15Z)-octadecatetraenoyl-CoA + 0.0005 (6Z,9Z,12Z,15Z,18Z)-tetracosapentaenoyl-CoA + 0.0005 (6Z,9Z,12Z,15Z,18Z,21Z)-tetracosahexaenoyl-CoA + 0.0005 (7Z)-octadecenoyl-CoA + 0.0005 (7Z)-tetradecenoyl-CoA + 0.0011 (7Z,10Z,13Z,16Z)-docosatetraenoyl-CoA + 0.0056 (7Z,10Z,13Z,16Z,19Z)-docosapentaenoyl-CoA + 0.0005 (8Z,11Z)-eicosadienoyl-CoA + 0.0178 (8Z,11Z,14Z,17Z)-eicosatetraenoyl-CoA + 0.0005 (9E)-octadecenoyl-CoA + 0.0005 (9E)-tetradecenoyl-CoA + 0.0005 (9Z,12Z,15Z,18Z)-tetracosatetraenoyl-CoA + 0.0005 (9Z,12Z,15Z,18Z,21Z)-tetracosapentaenoyl-CoA + 0.0005 10,13,16,19-docosatetraenoyl-CoA + 0.0005 10,13,16-docosatrienoyl-CoA + 0.0005 12,15,18,21-tetracosatetraenoyl-CoA + 0.0005 13,16,19-docosatrienoyl-CoA + 0.0005 5-tetradecenoyl-CoA + 0.0105 7-hexadecenoyl-CoA + 0.0005 9-eicosenoyl-CoA + 0.0005 9-heptadecenoyl-CoA + 0.0709 arachidonyl-CoA + 0.0271 cis-vaccenoyl-CoA + 0.0228 dihomo-gamma-linolenoyl-CoA + 0.0005 docosanoyl-CoA + 0.0005 eicosanoyl-CoA + 0.0036 gamma-linolenoyl-CoA + 0.0005 heneicosanoyl-CoA + 0.0005 heptadecanoyl-CoA + 0.0005 hexacosanoyl-CoA + 0.0005 hexacosenoyl-CoA + 0.0005 lauroyl-CoA + 0.0047 linolenoyl-CoA + 0.2479 linoleoyl-CoA + 0.0054 myristoyl-CoA + 0.0005 nonadecanoyl-CoA + 0.1143 oleoyl-CoA + 0.0005 palmitoleoyl-CoA + 0.2781 palmitoyl-CoA + 0.0005 pentadecanoyl-CoA + 0.1271 stearoyl-CoA + 0.0005 tetracosanoyl-CoA + 0.0005 tricosanoyl-CoA + 0.0005 tridecanoyl-CoA -> acyl-CoA-LD-PC pool (liver tissue) | cytosol | - | - | 16137925
acyl-CoA-LD-PE pool (liver tissue) formation | 0.0005 (10Z)-heptadecenoyl-CoA + 0.0005 (11Z)-docosenoyl-CoA + 0.0005 (11Z)-eicosenoyl-CoA + 0.0005 (11Z,14Z)-eicosadienoyl-CoA + 0.0005 (11Z,14Z,17Z)-eicosatrienoyl-CoA + 0.0005 (13Z)-docosenoyl-CoA + 0.0005 (13Z)-eicosenoyl-CoA + 0.0005 (13Z)-octadecenoyl-CoA + 0.0005 (13Z,16Z)-docosadienoyl-CoA + 0.0005 (15Z)-tetracosenoyl-CoA + 0.0052 (4Z,7Z,10Z,13Z,16Z)-docosapentaenoyl-CoA + 0.0459 (4Z,7Z,10Z,13Z,16Z,19Z)-docosahexaenoyl-CoA + 0.0005 (5Z,8Z,11Z)-eicosatrienoyl-CoA + 0.0221 (5Z,8Z,11Z,14Z,17Z)-eicosapentaenoyl-CoA + 0.0005 (6Z,9Z)-octadecadienoyl-CoA + 0.0025 (6Z,9Z,12Z,15Z)-octadecatetraenoyl-CoA + 0.0005 (6Z,9Z,12Z,15Z,18Z)-tetracosapentaenoyl-CoA + 0.0005 (6Z,9Z,12Z,15Z,18Z,21Z)-tetracosahexaenoyl-CoA + 0.0005 (7Z)-octadecenoyl-CoA + 0.0005 (7Z)-tetradecenoyl-CoA + 0.0007 (7Z,10Z,13Z,16Z)-docosatetraenoyl-CoA + 0.0067 (7Z,10Z,13Z,16Z,19Z)-docosapentaenoyl-CoA + 0.0005 (8Z,11Z)-eicosadienoyl-CoA + 0.0163 (8Z,11Z,14Z,17Z)-eicosatetraenoyl-CoA + 0.0005 (9E)-octadecenoyl-CoA + 0.0005 (9E)-tetradecenoyl-CoA + 0.0005 (9Z,12Z,15Z,18Z)-tetracosatetraenoyl-CoA + 0.0005 (9Z,12Z,15Z,18Z,21Z)-tetracosapentaenoyl-CoA + 0.0005 10,13,16,19-docosatetraenoyl-CoA + 0.0005 10,13,16-docosatrienoyl-CoA + 0.0005 12,15,18,21-tetracosatetraenoyl-CoA + 0.0005 13,16,19-docosatrienoyl-CoA + 0.0005 5-tetradecenoyl-CoA + 0.0327 7-hexadecenoyl-CoA + 0.0005 9-eicosenoyl-CoA + 0.0005 9-heptadecenoyl-CoA + 0.2125 arachidonyl-CoA + 0.0285 cis-vaccenoyl-CoA + 0.0411 dihomo-gamma-linolenoyl-CoA + 0.0005 docosanoyl-CoA + 0.0005 eicosanoyl-CoA + 0.0011 gamma-linolenoyl-CoA + 0.0005 heneicosanoyl-CoA + 0.0005 heptadecanoyl-CoA + 0.0005 hexacosanoyl-CoA + 0.0005 hexacosenoyl-CoA + 0.0005 lauroyl-CoA + 0.0166 linolenoyl-CoA + 0.1312 linoleoyl-CoA + 0.0319 myristoyl-CoA + 0.0005 nonadecanoyl-CoA + 0.0619 oleoyl-CoA + 0.0005 palmitoleoyl-CoA + 0.1243 palmitoyl-CoA + 0.0005 pentadecanoyl-CoA + 0.1983 stearoyl-CoA + 0.0005 tetracosanoyl-CoA + 0.0005 tricosanoyl-CoA + 0.0005 tridecanoyl-CoA -> acyl-CoA-LD-PE pool (liver tissue) | cytosol | - | - | 16137926
acyl-CoA-LD-PS pool (liver tissue) formation | 0.0005 (10Z)-heptadecenoyl-CoA + 0.0005 (11Z)-docosenoyl-CoA + 0.0005 (11Z)-eicosenoyl-CoA + 0.0005 (11Z,14Z)-eicosadienoyl-CoA + 0.0005 (11Z,14Z,17Z)-eicosatrienoyl-CoA + 0.0005 (13Z)-docosenoyl-CoA + 0.0005 (13Z)-eicosenoyl-CoA + 0.0005 (13Z)-octadecenoyl-CoA + 0.0005 (13Z,16Z)-docosadienoyl-CoA + 0.0005 (15Z)-tetracosenoyl-CoA + 0.0055 (4Z,7Z,10Z,13Z,16Z)-docosapentaenoyl-CoA + 0.0931 (4Z,7Z,10Z,13Z,16Z,19Z)-docosahexaenoyl-CoA + 0.0005 (5Z,8Z,11Z)-eicosatrienoyl-CoA + 0.0286 (5Z,8Z,11Z,14Z,17Z)-eicosapentaenoyl-CoA + 0.0005 (6Z,9Z)-octadecadienoyl-CoA + 0.0025 (6Z,9Z,12Z,15Z)-octadecatetraenoyl-CoA + 0.0005 (6Z,9Z,12Z,15Z,18Z)-tetracosapentaenoyl-CoA + 0.0005 (6Z,9Z,12Z,15Z,18Z,21Z)-tetracosahexaenoyl-CoA + 0.0005 (7Z)-octadecenoyl-CoA + 0.0005 (7Z)-tetradecenoyl-CoA + 0.0043 (7Z,10Z,13Z,16Z)-docosatetraenoyl-CoA + 0.0329 (7Z,10Z,13Z,16Z,19Z)-docosapentaenoyl-CoA + 0.0005 (8Z,11Z)-eicosadienoyl-CoA + 0.0174 (8Z,11Z,14Z,17Z)-eicosatetraenoyl-CoA + 0.0005 (9E)-octadecenoyl-CoA + 0.0005 (9E)-tetradecenoyl-CoA + 0.0005 (9Z,12Z,15Z,18Z)-tetracosatetraenoyl-CoA + 0.0005 (9Z,12Z,15Z,18Z,21Z)-tetracosapentaenoyl-CoA + 0.0005 10,13,16,19-docosatetraenoyl-CoA + 0.0005 10,13,16-docosatrienoyl-CoA + 0.0005 12,15,18,21-tetracosatetraenoyl-CoA + 0.0005 13,16,19-docosatrienoyl-CoA + 0.0005 5-tetradecenoyl-CoA + 0.0058 7-hexadecenoyl-CoA + 0.0005 9-eicosenoyl-CoA + 0.0005 9-heptadecenoyl-CoA + 0.2005 arachidonyl-CoA + 0.0131 cis-vaccenoyl-CoA + 0.0089 dihomo-gamma-linolenoyl-CoA + 0.0005 docosanoyl-CoA + 0.0005 eicosanoyl-CoA + 0.0011 gamma-linolenoyl-CoA + 0.0005 heneicosanoyl-CoA + 0.0005 heptadecanoyl-CoA + 0.0005 hexacosanoyl-CoA + 0.0005 hexacosenoyl-CoA + 0.0005 lauroyl-CoA + 0.0035 linolenoyl-CoA + 0.0177 linoleoyl-CoA + 0.0055 myristoyl-CoA + 0.0005 nonadecanoyl-CoA + 0.0323 oleoyl-CoA + 0.0005 palmitoleoyl-CoA + 0.0337 palmitoyl-CoA + 0.0005 pentadecanoyl-CoA + 0.4731 stearoyl-CoA + 0.0005 tetracosanoyl-CoA + 0.0005 tricosanoyl-CoA + 0.0005 tridecanoyl-CoA -> acyl-CoA-LD-PS pool (liver tissue) | cytosol | - | - | 16137927
acyl-CoA-LD-PI pool (liver tissue) formation | 0.0005 (10Z)-heptadecenoyl-CoA + 0.0005 (11Z)-docosenoyl-CoA + 0.0005 (11Z)-eicosenoyl-CoA + 0.0005 (11Z,14Z)-eicosadienoyl-CoA + 0.0005 (11Z,14Z,17Z)-eicosatrienoyl-CoA + 0.0005 (13Z)-docosenoyl-CoA + 0.0005 (13Z)-eicosenoyl-CoA + 0.0005 (13Z)-octadecenoyl-CoA + 0.0005 (13Z,16Z)-docosadienoyl-CoA + 0.0005 (15Z)-tetracosenoyl-CoA + 0.0124 (4Z,7Z,10Z,13Z,16Z)-docosapentaenoyl-CoA + 0.0269 (4Z,7Z,10Z,13Z,16Z,19Z)-docosahexaenoyl-CoA + 0.0005 (5Z,8Z,11Z)-eicosatrienoyl-CoA + 0.0043 (5Z,8Z,11Z,14Z,17Z)-eicosapentaenoyl-CoA + 0.0005 (6Z,9Z)-octadecadienoyl-CoA + 0.0027 (6Z,9Z,12Z,15Z)-octadecatetraenoyl-CoA + 0.0005 (6Z,9Z,12Z,15Z,18Z)-tetracosapentaenoyl-CoA + 0.0005 (6Z,9Z,12Z,15Z,18Z,21Z)-tetracosahexaenoyl-CoA + 0.0005 (7Z)-octadecenoyl-CoA + 0.0005 (7Z)-tetradecenoyl-CoA + 0.0031 (7Z,10Z,13Z,16Z)-docosatetraenoyl-CoA + 0.0101 (7Z,10Z,13Z,16Z,19Z)-docosapentaenoyl-CoA + 0.0005 (8Z,11Z)-eicosadienoyl-CoA + 0.0179 (8Z,11Z,14Z,17Z)-eicosatetraenoyl-CoA + 0.0005 (9E)-octadecenoyl-CoA + 0.0005 (9E)-tetradecenoyl-CoA + 0.0005 (9Z,12Z,15Z,18Z)-tetracosatetraenoyl-CoA + 0.0005 (9Z,12Z,15Z,18Z,21Z)-tetracosapentaenoyl-CoA + 0.0005 10,13,16,19-docosatetraenoyl-CoA + 0.0005 10,13,16-docosatrienoyl-CoA + 0.0005 12,15,18,21-tetracosatetraenoyl-CoA + 0.0005 13,16,19-docosatrienoyl-CoA + 0.0005 5-tetradecenoyl-CoA + 0.0053 7-hexadecenoyl-CoA + 0.0005 9-eicosenoyl-CoA + 0.0005 9-heptadecenoyl-CoA + 0.2118 arachidonyl-CoA + 0.0266 cis-vaccenoyl-CoA + 0.0228 dihomo-gamma-linolenoyl-CoA + 0.0005 docosanoyl-CoA + 0.0005 eicosanoyl-CoA + 0.0012 gamma-linolenoyl-CoA + 0.0005 heneicosanoyl-CoA + 0.0005 heptadecanoyl-CoA + 0.0005 hexacosanoyl-CoA + 0.0005 hexacosenoyl-CoA + 0.0005 lauroyl-CoA + 0.0019 linolenoyl-CoA + 0.0678 linoleoyl-CoA + 0.0056 myristoyl-CoA + 0.0005 nonadecanoyl-CoA + 0.136 oleoyl-CoA + 0.0005 palmitoleoyl-CoA + 0.0678 palmitoyl-CoA + 0.0005 pentadecanoyl-CoA + 0.3553 stearoyl-CoA + 0.0005 tetracosanoyl-CoA + 0.0005 tricosanoyl-CoA + 0.0005 tridecanoyl-CoA -> acyl-CoA-LD-PI pool (liver tissue) | cytosol | - | - | 16137928
acyl-CoA-LD-SM pool (liver tissue) formation | 0.002 (10Z)-heptadecenoyl-CoA + 0.002 (11Z)-docosenoyl-CoA + 0.002 (11Z)-eicosenoyl-CoA + 0.002 (11Z,14Z)-eicosadienoyl-CoA + 0.002 (11Z,14Z,17Z)-eicosatrienoyl-CoA + 0.002 (13Z)-docosenoyl-CoA + 0.002 (13Z)-eicosenoyl-CoA + 0.002 (13Z)-octadecenoyl-CoA + 0.002 (13Z,16Z)-docosadienoyl-CoA + 0.002 (15Z)-tetracosenoyl-CoA + 0.002 (4Z,7Z,10Z,13Z,16Z)-docosapentaenoyl-CoA + 0.003 (4Z,7Z,10Z,13Z,16Z,19Z)-docosahexaenoyl-CoA + 0.002 (5Z,8Z,11Z)-eicosatrienoyl-CoA + 0.0068 (5Z,8Z,11Z,14Z,17Z)-eicosapentaenoyl-CoA + 0.002 (6Z,9Z)-octadecadienoyl-CoA + 0.002 (6Z,9Z,12Z,15Z)-octadecatetraenoyl-CoA + 0.002 (6Z,9Z,12Z,15Z,18Z)-tetracosapentaenoyl-CoA + 0.002 (6Z,9Z,12Z,15Z,18Z,21Z)-tetracosahexaenoyl-CoA + 0.002 (7Z)-octadecenoyl-CoA + 0.002 (7Z)-tetradecenoyl-CoA + 0.002 (7Z,10Z,13Z,16Z)-docosatetraenoyl-CoA + 0.002 (7Z,10Z,13Z,16Z,19Z)-docosapentaenoyl-CoA + 0.002 (8Z,11Z)-eicosadienoyl-CoA + 0.002 (8Z,11Z,14Z,17Z)-eicosatetraenoyl-CoA + 0.002 (9E)-octadecenoyl-CoA + 0.002 (9E)-tetradecenoyl-CoA + 0.002 (9Z,12Z,15Z,18Z)-tetracosatetraenoyl-CoA + 0.002 (9Z,12Z,15Z,18Z,21Z)-tetracosapentaenoyl-CoA + 0.002 10,13,16,19-docosatetraenoyl-CoA + 0.002 10,13,16-docosatrienoyl-CoA + 0.002 12,15,18,21-tetracosatetraenoyl-CoA + 0.002 13,16,19-docosatrienoyl-CoA + 0.002 5-tetradecenoyl-CoA + 0.0358 7-hexadecenoyl-CoA + 0.002 9-eicosenoyl-CoA + 0.002 9-heptadecenoyl-CoA + 0.0136 arachidonyl-CoA + 0.0453 cis-vaccenoyl-CoA + 0.002 dihomo-gamma-linolenoyl-CoA + 0.002 docosanoyl-CoA + 0.002 eicosanoyl-CoA + 0.002 gamma-linolenoyl-CoA + 0.002 heneicosanoyl-CoA + 0.002 heptadecanoyl-CoA + 0.002 hexacosanoyl-CoA + 0.002 hexacosenoyl-CoA + 0.002 lauroyl-CoA + 0.0075 linolenoyl-CoA + 0.025 linoleoyl-CoA + 0.011 myristoyl-CoA + 0.002 nonadecanoyl-CoA + 0.061 oleoyl-CoA + 0.002 palmitoleoyl-CoA + 0.557 palmitoyl-CoA + 0.002 pentadecanoyl-CoA + 0.138 stearoyl-CoA + 0.002 tetracosanoyl-CoA + 0.002 tricosanoyl-CoA + 0.002 tridecanoyl-CoA -> acyl-CoA-LD-SM pool (liver tissue) | cytosol | - | - | 16137929
acyl-CoA-bile-PC pool formation | 0.0001 (10Z)-heptadecenoyl-CoA + 0.0001 (11Z)-docosenoyl-CoA + 0.0001 (11Z)-eicosenoyl-CoA + 0.0001 (11Z,14Z)-eicosadienoyl-CoA + 0.0001 (11Z,14Z,17Z)-eicosatrienoyl-CoA + 0.0001 (13Z)-docosenoyl-CoA + 0.0001 (13Z)-eicosenoyl-CoA + 0.0001 (13Z)-octadecenoyl-CoA + 0.0001 (13Z,16Z)-docosadienoyl-CoA + 0.0001 (15Z)-tetracosenoyl-CoA + 0.0016 (4Z,7Z,10Z,13Z,16Z)-docosapentaenoyl-CoA + 0.0081 (4Z,7Z,10Z,13Z,16Z,19Z)-docosahexaenoyl-CoA + 0.0001 (5Z,8Z,11Z)-eicosatrienoyl-CoA + 0.0003 (5Z,8Z,11Z,14Z,17Z)-eicosapentaenoyl-CoA + 0.0001 (6Z,9Z)-octadecadienoyl-CoA + 0.0025 (6Z,9Z,12Z,15Z)-octadecatetraenoyl-CoA + 0.0001 (6Z,9Z,12Z,15Z,18Z)-tetracosapentaenoyl-CoA + 0.0001 (6Z,9Z,12Z,15Z,18Z,21Z)-tetracosahexaenoyl-CoA + 0.0001 (7Z)-octadecenoyl-CoA + 0.0001 (7Z)-tetradecenoyl-CoA + 0.0032 (7Z,10Z,13Z,16Z)-docosatetraenoyl-CoA + 0.0018 (7Z,10Z,13Z,16Z,19Z)-docosapentaenoyl-CoA + 0.0001 (8Z,11Z)-eicosadienoyl-CoA + 0.0001 (8Z,11Z,14Z,17Z)-eicosatetraenoyl-CoA + 0.0001 (9E)-octadecenoyl-CoA + 0.0001 (9E)-tetradecenoyl-CoA + 0.0001 (9Z,12Z,15Z,18Z)-tetracosatetraenoyl-CoA + 0.0001 (9Z,12Z,15Z,18Z,21Z)-tetracosapentaenoyl-CoA + 0.0001 10,13,16,19-docosatetraenoyl-CoA + 0.0001 10,13,16-docosatrienoyl-CoA + 0.0001 12,15,18,21-tetracosatetraenoyl-CoA + 0.0001 13,16,19-docosatrienoyl-CoA + 0.0001 5-tetradecenoyl-CoA + 0.0229 7-hexadecenoyl-CoA + 0.0001 9-eicosenoyl-CoA + 0.0001 9-heptadecenoyl-CoA + 0.0521 arachidonyl-CoA + 0.0217 cis-vaccenoyl-CoA + 0.0023 dihomo-gamma-linolenoyl-CoA + 0.0001 docosanoyl-CoA + 0.0001 eicosanoyl-CoA + 0.003 gamma-linolenoyl-CoA + 0.0001 heneicosanoyl-CoA + 0.0001 heptadecanoyl-CoA + 0.0001 hexacosanoyl-CoA + 0.0001 hexacosenoyl-CoA + 0.0001 lauroyl-CoA + 0.0119 linolenoyl-CoA + 0.281 linoleoyl-CoA + 0.0024 myristoyl-CoA + 0.0001 nonadecanoyl-CoA + 0.4226 oleoyl-CoA + 0.0001 palmitoleoyl-CoA + 0.12 palmitoyl-CoA + 0.0001 pentadecanoyl-CoA + 0.0384 stearoyl-CoA + 0.0001 tetracosanoyl-CoA + 0.0001 tricosanoyl-CoA + 0.0001 tridecanoyl-CoA -> acyl-CoA-bile-PC pool | cytosol | - | - | 3111757
carnitine O-palmitoyltransferase | (6Z,9Z,12Z,15Z,18Z,21Z)-tetracosahexaenoyl-CoA + L-carnitine <-> (6Z,9Z,12Z,15Z,18Z,21Z)-tetracosahexaenoylcarnitine + CoA | cytosol | 2.3.1.21 | CPT1A or CPT1C or CPT1B | -
acyl-CoA pool formation and breakdown | acyl-CoA pool <-> 0.0004 (10Z)-heptadecenoyl-CoA + 0.0004 (11Z)-docosenoyl-CoA + 0.0004 (11Z)-eicosenoyl-CoA + 0.0004 (11Z,14Z)-eicosadienoyl-CoA + 0.0004 (11Z,14Z,17Z)-eicosatrienoyl-CoA + 0.0004 (13Z)-docosenoyl-CoA + 0.0004 (13Z)-eicosenoyl-CoA + 0.0004 (13Z)-octadecenoyl-CoA + 0.0004 (13Z,16Z)-docosadienoyl-CoA + 0.0004 (15Z)-tetracosenoyl-CoA + 0.0038 (4Z,7Z,10Z,13Z,16Z)-docosapentaenoyl-CoA + 0.0278 (4Z,7Z,10Z,13Z,16Z,19Z)-docosahexaenoyl-CoA + 0.0004 (5Z,8Z,11Z)-eicosatrienoyl-CoA + 0.0116 (5Z,8Z,11Z,14Z,17Z)-eicosapentaenoyl-CoA + 0.0004 (6Z,9Z)-octadecadienoyl-CoA + 0.0025 (6Z,9Z,12Z,15Z)-octadecatetraenoyl-CoA + 0.0004 (6Z,9Z,12Z,15Z,18Z)-tetracosapentaenoyl-CoA + 0.0004 (6Z,9Z,12Z,15Z,18Z,21Z)-tetracosahexaenoyl-CoA + 0.0004 (7Z)-octadecenoyl-CoA + 0.0004 (7Z)-tetradecenoyl-CoA + 0.0014 (7Z,10Z,13Z,16Z)-docosatetraenoyl-CoA + 0.0059 (7Z,10Z,13Z,16Z,19Z)-docosapentaenoyl-CoA + 0.0004 (8Z,11Z)-eicosadienoyl-CoA + 0.0115 (8Z,11Z,14Z,17Z)-eicosatetraenoyl-CoA + 0.0004 (9E)-octadecenoyl-CoA + 0.0004 (9E)-tetradecenoyl-CoA + 0.0004 (9Z,12Z,15Z,18Z)-tetracosatetraenoyl-CoA + 0.0004 (9Z,12Z,15Z,18Z,21Z)-tetracosapentaenoyl-CoA + 0.0004 10,13,16,19-docosatetraenoyl-CoA + 0.0004 10,13,16-docosatrienoyl-CoA + 0.0004 12,15,18,21-tetracosatetraenoyl-CoA + 0.0004 13,16,19-docosatrienoyl-CoA + 0.0004 5-tetradecenoyl-CoA + 0.0004 7-hexadecenoyl-CoA + 0.0004 9-eicosenoyl-CoA + 0.0004 9-heptadecenoyl-CoA + 0.1083 arachidonyl-CoA + 0.025 cis-vaccenoyl-CoA + 0.0215 dihomo-gamma-linolenoyl-CoA + 0.0004 docosanoyl-CoA + 0.0004 eicosanoyl-CoA + 0.0029 gamma-linolenoyl-CoA + 0.0004 heneicosanoyl-CoA + 0.0004 heptadecanoyl-CoA + 0.0004 hexacosanoyl-CoA + 0.0004 hexacosenoyl-CoA + 0.0004 lauroyl-CoA + 0.0084 linolenoyl-CoA + 0.1915 linoleoyl-CoA + 0.0133 myristoyl-CoA + 0.0004 nonadecanoyl-CoA + 0.1545 oleoyl-CoA + 0.0219 palmitoleoyl-CoA + 0.222 palmitoyl-CoA + 0.0004 pentadecanoyl-CoA + 0.1498 stearoyl-CoA + 0.0004 tetracosanoyl-CoA + 0.0004 tricosanoyl-CoA + 0.0004 tridecanoyl-CoA | cytosol | - | - | -
glycerol-3-phosphate 1-O-acyltransferase ((10Z)-heptadecenoyl-CoA) | (10Z)-heptadecenoyl-CoA + sn-glycerol-3-phosphate -> 1-acylglycerol-3P-10-heptade + CoA | cytosol | 2.3.1.15 | GPAM or GPAT3 or GPAT4 or GPAT2 | 12573444, 17170135, 17389595
carnitine O-palmitoyltransferase ((10Z)-heptadecenoyl-CoA) | (10Z)-heptadecenoyl-CoA + L-carnitine <-> CoA + heptadecenoylcarnitine(7) | cytosol | 2.3.1.21 | CPT1A or CPT1C or CPT1B | -
glycerol-3-phosphate 1-O-acyltransferase ((11Z)-docosenoyl-CoA) | (11Z)-docosenoyl-CoA + sn-glycerol-3-phosphate -> 1-acylglycerol-3P-11-docose + CoA | cytosol | 2.3.1.15 | GPAM or GPAT3 or GPAT4 or GPAT2 | 12573444, 17170135, 17389595
carnitine O-palmitoyltransferase ((11Z)-docosenoyl-CoA) | (11Z)-docosenoyl-CoA + L-carnitine <-> CoA + docosenoylcarnitine(11) | cytosol | 2.3.1.21 | CPT1A or CPT1C or CPT1B | -
glycerol-3-phosphate 1-O-acyltransferase ((11Z)-eicosenoyl-CoA) | (11Z)-eicosenoyl-CoA + sn-glycerol-3-phosphate -> 1-acylglycerol-3P-11-eico + CoA | cytosol | 2.3.1.15 | GPAM or GPAT3 or GPAT4 or GPAT2 | 12573444, 17170135, 17389595
very-long-chain 3-oxoacyl-CoA synthase ((11Z)-eicosenoyl-CoA) | (11Z)-eicosenoyl-CoA + H+ + malonyl-CoA -> 3-oxo-13cis-docosenoyl-CoA + CO2 + CoA | cytosol | 2.3.1.199 | ELOVL5 or ELOVL1 or ELOVL4 or ELOVL3 or ELOVL7 or ELOVL6 or ELOVL2 | 10970790
hydroxysteroid 17-beta dehydrogenase (3-oxo-13cis-docosenoyl-CoA) | 3-oxo-13cis-docosenoyl-CoA + H+ + NADPH -> 3(S)-hydroxy-13-cis-docosenoyl-CoA + NADP+ | cytosol | 1.1.1.330 | HSD17B12 | 10970790
very-long-chain (3R)-3-hydroxyacyl-CoA dehydratase | 3(S)-hydroxy-13-cis-docosenoyl-CoA -> H2O + trans,cis-2,13-docosadienoyl-CoA | cytosol | 4.2.1.134 | HACD3 or HIGD2A or HACD1 or HACD4 or HACD2 | 10970790
very-long-chain enoyl-CoA reductase (trans,cis-2,13-docosadienoyl-CoA) | H+ + NADPH + trans,cis-2,13-docosadienoyl-CoA -> (13Z)-docosenoyl-CoA + NADP+ | cytosol | 1.3.1.93 | TECR or TECRL | 10970790
glycerol-3-phosphate 1-O-acyltransferase ((13Z)-docosenoyl-CoA) | (13Z)-docosenoyl-CoA + sn-glycerol-3-phosphate -> 1-acylglycerol-3P-13-docose + CoA | cytosol | 2.3.1.15 | GPAM or GPAT3 or GPAT4 or GPAT2 | 12573444, 17170135, 17389595
very-long-chain 3-oxoacyl-CoA synthase ((13Z)-docosenoyl-CoA) | (13Z)-docosenoyl-CoA + H+ + malonyl-CoA -> 3-oxo-cis-15-tetracosaenoyl-CoA + CO2 + CoA | cytosol | 2.3.1.199 | ELOVL5 or ELOVL1 or ELOVL4 or ELOVL3 or ELOVL7 or ELOVL6 or ELOVL2 | 10970790
hydroxysteroid 17-beta dehydrogenase (3-oxo-cis-15-tetracosaenoyl-CoA) | 3-oxo-cis-15-tetracosaenoyl-CoA + H+ + NADPH -> 3(S)-hydroxy-cis-15-tetracosaenoyl-CoA + NADP+ | cytosol | 1.1.1.330 | HSD17B12 | 10970790
very-long-chain (3R)-3-hydroxyacyl-CoA dehydratase (3(S)-hydroxy-cis-15...) | 3(S)-hydroxy-cis-15-tetracosaenoyl-CoA -> H2O + trans,cis-2,15-tetracosadienoyl-CoA | cytosol | 4.2.1.134 | HACD3 or HIGD2A or HACD1 or HACD4 or HACD2 | 10970790
very-long-chain enoyl-CoA reductase (trans,cis-2,15-tetracosadienoyl-CoA) | H+ + NADPH + trans,cis-2,15-tetracosadienoyl-CoA -> (15Z)-tetracosenoyl-CoA + NADP+ | cytosol | 1.3.1.93 | TECR or TECRL | 10970790
glycerol-3-phosphate 1-O-acyltransferase ((15Z)-tetracosenoyl-CoA) | (15Z)-tetracosenoyl-CoA + sn-glycerol-3-phosphate -> 1-acylglycerol-3P-15-tetra + CoA | cytosol | 2.3.1.15 | GPAM or GPAT3 or GPAT4 or GPAT2 | 12573444, 17170135, 17389595
very-long-chain 3-oxoacyl-CoA synthase ((15Z)-tetracosenoyl-CoA) | (15Z)-tetracosenoyl-CoA + H+ + malonyl-CoA -> 3-oxo-hexacosenoyl-CoA + CO2 + CoA | cytosol | 2.3.1.199 | ELOVL5 or ELOVL1 or ELOVL4 or ELOVL3 or ELOVL7 or ELOVL6 or ELOVL2 | 10970790
hydroxysteroid 17-beta dehydrogenase (3-oxo-hexacosenoyl-CoA) | 3-oxo-hexacosenoyl-CoA + H+ + NADPH -> 3(S)-hydroxy-hexacosenoyl-CoA + NADP+ | cytosol | 1.1.1.330 | HSD17B12 | 10970790
very-long-chain (3R)-3-hydroxyacyl-CoA dehydratase | 3(S)-hydroxy-hexacosenoyl-CoA -> H2O + trans,cis-2,17-hexacosadienoyl-CoA | cytosol | 4.2.1.134 | HACD3 or HIGD2A or HACD1 or HACD4 or HACD2 | 10970790
very-long-chain enoyl-CoA reductase (trans,cis-2,17-hexacosadienoyl-CoA) | H+ + NADPH + trans,cis-2,17-hexacosadienoyl-CoA -> hexacosenoyl-CoA + NADP+ | cytosol | 1.3.1.93 | TECR or TECRL | 10970790
glycerol-3-phosphate 1-O-acyltransferase (hexacosenoyl-CoA) | hexacosenoyl-CoA + sn-glycerol-3-phosphate -> 1-acylglycerol-3P-hexecose + CoA | cytosol | 2.3.1.15 | GPAM or GPAT3 or GPAT4 or GPAT2 | 12573444, 17170135, 17389595
carnitine O-palmitoyltransferase (hexacosenoylcarnitine) | CoA + hexacosenoylcarnitine <-> hexacosenoyl-CoA + L-carnitine | cytosol | 2.3.1.21 | CPT1A or CPT1C or CPT1B | -